One subsystem of Path2Models BMID000000141532, a genome-scale metabolic model of Coxiella burnetii (strain Dugway 5J108-111): 2 reactions.
The model assigns no subsystems; reactions are grouped by the KEGG pathway of their KEGG reaction, so a group may be only a fragment of its pathway. Arrows are two-way because the pipeline did not curate directions.

- Geranyl diphosphate + H2O <-> diphosphate(3-) + (S)-linalool in the intracellular. geranyl-diphosphate diphosphate-lyase [(3S)-linalool-forming] (EC 4.2.3.-, 4.2.3.25), no gene assigned.
- Geranyl diphosphate + H2O <-> diphosphate(3-) + (R)-linalool in the intracellular. geranyl-diphosphate diphosphate-lyase [(3R)-linalool-forming] (EC 4.2.3.26), no gene assigned.

Subsystem: Monoterpenoid biosynthesis